Nicotinate and nicotinamide metabolism in Alistipes sp. Zagget8 (metagenomic species pangenome msp_1241)
Subsystem of Gut microbiome atlas model msp_1241, a genome-scale metabolic model of Alistipes sp. Zagget8 (metagenomic species pangenome msp_1241). It holds 8 reactions.
The model file names no subsystems; reactions are grouped by the subsystem or pathway that their identifiers have in BiGG, VMH, KEGG or MetaCyc, so a group may be only a fragment of its pathway.

- O2 + L-Aspartate → H2O2 + H+ + Iminoaspartate in the cytosol. L-aspartate oxidase (EC 1.4.3.16), no gene assigned.
- Glycerone-phosphate + Iminoaspartate → 2 H2O + Phosphate + H+ + Quinolinate in the cytosol. quinolinate synthase (EC 2.5.1.72), no gene assigned.
- CO2 + PPi + Nicotinate ribonucleotide ⇌ 2 H+ + PRPP + Quinolinate in the cytosol. Nicotinate-nucleotide:pyrophosphate phosphoribosyltransferase (EC 2.4.2.19), no gene assigned.
- H2O + Nicotinamide ribonucleotide → NH3 + Nicotinate ribonucleotide in the cytosol. Nicotinamide-D-ribonucleotide amidohydrolase (EC 3.5.1.42), no gene assigned.
- ATP + Nicotinate ribonucleotide ⇌ PPi + Deamido-NAD in the cytosol. ATP:nicotinamide-nucleotide adenylyltransferase (EC 2.7.7.1, 2.7.7.18), no gene assigned.
- H2O + ATP + L-Glutamine + Deamido-NAD → NAD + PPi + AMP + L-Glutamate in the cytosol. Deamido-NAD+:L-glutamine amido-ligase (AMP-forming) (EC 6.3.5.1), no gene assigned.
- H2O + Nicotinate ribonucleotide → Phosphate + H+ + Nicotinate D-ribonucleoside in the cytosol. Nicotinate D-ribonucleotide phosphohydrolase (EC 3.1.3.5), no gene assigned.
- H2O + Nicotinamide ribonucleotide → Phosphate + H+ + N-Ribosylnicotinamide in the cytosol. Nicotinamide ribonucleotide phosphohydrolase (EC 3.1.3.5), no gene assigned.